SRR9206322.asm1 (Gibbons-Lab/2021_microbiome_course_data): TCA cycle
Organism: an organism or community that the file does not name
4 reactions and 9 genes.
The model file names no subsystems; reactions are grouped by the subsystem or pathway that their identifiers have in BiGG, VMH, KEGG or MetaCyc, so a group may be only a fragment of its pathway.

1. FRD5, EC 1.3.99.1
   Fumarate + Menaquinol 6 → Menaquinone 6 + Succinate  (cytosol)

2. 2-oxoglutarate synthase (rev) (OOR3r), EC 1.2.7.3
   2-Oxoglutarate + CoA + Oxidized ferredoxin → H+ + CO2 + Reduced ferredoxin + Succinyl-CoA  (cytosol)
   Genes: k141_22_104 and k141_22_105

3. Pyruvate carboxylase (PC), EC 6.4.1.1
   ATP + Bicarbonate + Pyruvate → ADP + H+ + Oxaloacetate + Phosphate  (cytosol)
   Genes: k141_72_53 or k141_84_163 or k141_84_164 or k141_91_155 or (k141_84_164 and k141_91_155)

4. Pyruvate dehydrogenase (dihydrolipoamide dehydrogenase) reversible (PDHcr), EC 1.8.1.4
   Dihydrolipoamide + NAD+ → H+ + Lipoamide + NADH  (cytosol)
   Genes: k141_26_35 or k141_5_22 or k141_6_26

Genes: k141_22_104, k141_22_105, k141_72_53, k141_84_163, k141_84_164, k141_91_155, k141_26_35, k141_5_22, k141_6_26